Nitrogen metabolism in Neisseria elongata
Subsystem of 495.30 (emmamglass/ProbioticsAndWomensHealth), a genome-scale metabolic model of Neisseria elongata. It holds 8 reactions and 12 genes.
The model file names no subsystems; reactions are grouped by the subsystem or pathway that their identifiers have in BiGG, VMH, KEGG or MetaCyc, so a group may be only a fragment of its pathway.
The model names genes by KEGG entries, such as blab:EYS05_10025. These are probably homologs, not this organism's own genes.

- 16 ATP + N2 + 8 Reducedferredoxin + 16 H2O ⇌ 16 ADP + 16 Phosphate + 2 NH3 + 8 Oxidizedferredoxin + H2 + 6 H+ in the cytosol. reduced ferredoxin:dinitrogen oxidoreductase (ATP-hydrolysing) (EC 1.18.6.1), encoded by blab:EYS05_10025.
- Carbamate + ATP ⇌ ADP + Carbamoylphosphate in the cytosol. ATP:carbamate phosphotransferase (EC 2.7.2.2), encoded by nel:NELON_02575 or haxi:HAALTHF_04080n or nel:NELON_03630.
- Ethylnitronate + O2 + H+ + FMNH2 ⇌ H2O + FMN + Acetaldehyde + Nitrite in the cytosol. ethylnitronate:oxygen 2-oxidoreductase (nitrite-forming) (EC 1.13.12.16), encoded by nel:NELON_11615.
- Nitrite + 3 NADH + 4 H+ → NH4OH + H2O + 3 NAD in the cytosol. ammonium-hydroxide:NADP+ oxidoreductase (EC 1.7.1.4), encoded by cva:CVAR_2364 or aprs:BI364_15200.
- H+ + Nitrite + Cytochrome c2+ ⇌ NO + H2O + Cytochrome c3+ in the cytosol. Nitrite Reductase (No-Forming) (EC 1.7.2.1), encoded by nwe:SAMEA3174300_1210 or nel:NELON_02970 or koa:H3L93_10505.
- 2 H2O + NH3 + 6 Cytochrome c3+ ⇌ 7 H+ + Nitrite + 6 Cytochrome c2+ in the cytosol. ammonia:ferricytochrome-c oxidoreductase (EC 1.7.2.2), encoded by hpr:PARA_00840.
- Oxidized azurin + H2O + NO ⇌ Reduced azurin + H+ + Nitrite in the cytosol. Nitric-Oxide:Oxidized Azurin Oxidoreductase (EC 1.7.2.1), encoded by nwe:SAMEA3174300_1210 or nel:NELON_02970 or koa:H3L93_10505.
- R-CN + 2 H2O ⇌ NH3 + Carboxylic acid in the cytosol. Nitrile aminohydrolase (EC 3.5.5.1, 3.5.5.2, 3.5.5.5), encoded by dar:Daro_3329.